Cardiolipin Biosynthesis CL(16:0/14:0/20:2(11Z,14Z)/20:2(11Z,14Z)) (SMP0205764, PW207457)

Organism: Homo sapiens
Category: Metabolic

Reactions among these elements:
1. Dihydroxyacetone phosphate + NADH => Glycerol 3-phosphate + NAD; catalyst: Glycerol-3-phosphate dehydrogenase [NAD(+)], cytoplasmic (GPD1)

Proteins:
Glycerol-3-phosphate dehydrogenase [NAD(+)], cytoplasmic (GPD1, P21695); 1-Acyl-sn-glycerol-3-phosphate acyltransferase epsilon (AGPAT5, Q9NUQ2); Phosphatidate cytidylyltransferase 2 (CDS2, O95674); CDP-diacylglycerol--glycerol-3-phosphate 3-phosphatidyltransferase, mitochondrial (PGS1, Q32NB8); Phosphatidylglycerophosphatase and protein-tyrosine phosphatase 1 (PTPMT1, Q8WUK0); Cardiolipin synthase (CRLS1, Q9UJA2); Glycerol-3-phosphate acyltransferase

Genes in the diagram:
GPAM

Metabolites:
CDP-DG(16:0/14:0); Coenzyme A; Cytidine monophosphate; Cytidine triphosphate; Dihydroxyacetone phosphate; Glycerol 3-phosphate; Hydrogen Ion; LysoPA(16:0/0:0); NAD; NADH; PA(16:0/14:0); PG(16:0/16:0); PGP(16:0/14:0); Phosphate; Pyrophosphate; Tetradecanoyl-CoA ; Water

Description:
Cardiolipin (CL) is an important component of the inner mitochondrial membrane where it constitutes about 20% of the total lipid composition. It is essential for the optimal function of numerous enzymes that are involved in mitochondrial energy metabolism (Wikipedia). Cardiolipin biosynthesis occurs mainly in the mitochondria, but there also exists an alternative synthesis route for CDP-diacylglycerol that takes place in the endoplasmic reticulum. This second route may supplement this pathway. All membrane-localized enzymes are coloured dark green in the image. First, dihydroxyacetone phosphate (or glycerone phosphate) from glycolysis is used by the cytosolic enzyme glycerol-3-phosphate dehydrogenase [NAD(+)] to synthesize sn-glycerol 3-phosphate. Second, the mitochondrial outer membrane enzyme glycerol-3-phosphate acyltransferase esterifies an acyl-group to the sn-1 position of sn-glycerol 3-phosphate to form 1-acyl-sn-glycerol 3-phosphate (lysophosphatidic acid or LPA). Third, the enzyme 1-acyl-sn-glycerol-3-phosphate acyltransferase converts LPA into phosphatidic acid (PA or 1,2-diacyl-sn-glycerol 3-phosphate) by esterifying an acyl-group to the sn-2 position of the glycerol backbone. PA is then transferred to the inner mitochondrial membrane to continue cardiolipin synthesis. Fourth, magnesium-dependent phosphatidate cytidylyltransferase catalyzes the conversion of PA into CDP-diacylglycerol. Fifth, CDP-diacylglycerol--glycerol-3-phosphate 3-phosphatidyltransferase synthesizes phosphatidylglycerophosphate (PGP). Sixth, phosphatidylglycerophosphatase and protein-tyrosine phosphatase dephosphorylates PGP to form phosphatidylglycerol (PG). Last, cardiolipin synthase catalyzes the synthesis of cardiolipin by transferring a phosphatidyl group from a second CDP-diacylglycerol to PG. It requires a divalent metal cation cofactor.

References:
PMID 16678169, PMID 21173190, PMID 22409430, PMID 16460752, PMID 24549054, PMID 7772607, PMID 14702039, PMID 17974005